A KEGG organism pathway
Organism: Cutibacterium acnes KPA171202 (Prokaryotes > Bacteria > Actinomycetota > Cutibacterium)
Genes are placed on KEGG's reference pathway by orthology. The organism may not use every step.

Reaction sequence 1
1. 3-Phospho-D-glycerate => 3-Phosphonooxypyruvate. 3-Phospho-D-glycerate + NAD+ <=> 3-Phosphonooxypyruvate + NADH + H+ (R01513, EC 1.1.1.95). Catalysed by D-3-phosphoglycerate dehydrogenase / 2-oxoglutarate reductase: PPA1272.
2. 3-Phosphonooxypyruvate => O-Phospho-L-serine. O-Phospho-L-serine + 2-Oxoglutarate <=> 3-Phosphonooxypyruvate + L-Glutamate (R04173, EC 2.6.1.52). Catalysed by phosphoserine aminotransferase: PPA0483.
3. O-Phospho-L-serine => L-Serine. O-Phospho-L-serine + H2O <=> L-Serine + Orthophosphate (R00582, EC 3.1.3.3). Catalysed by phosphoserine phosphatase: PPA2051.

Reaction sequence 2 (genes listed for only part of it)
1. D-Ribulose 5-phosphate + Formaldehyde => D-arabino-Hex-3-ulose 6-phosphate. Reaction R05338. No gene is listed for this step.
2. D-arabino-Hex-3-ulose 6-phosphate => D-Fructose 6-phosphate. Reaction R05339. No gene is listed for this step.
3. D-Fructose 6-phosphate => D-Fructose 1,6-bisphosphate. ATP + D-Fructose 6-phosphate <=> ADP + D-Fructose 1,6-bisphosphate (R00756, EC 2.7.1.11). Catalysed by 6-phosphofructokinase 1: PPA2267; 6-phosphofructokinase 2: PPA0143; ATP-dependent phosphofructokinase / diphosphate-dependent phosphofructokinase: PPA0090.
4. D-Fructose 1,6-bisphosphate <=> D-Glyceraldehyde 3-phosphate. D-Fructose 1,6-bisphosphate <=> Glycerone phosphate + D-Glyceraldehyde 3-phosphate (R01068, EC 4.1.2.13). Catalysed by fructose-bisphosphate aldolase, class I: PPA2024; fructose-bisphosphate aldolase, class II: PPA2011.

Further reactions
* Glycine => L-Serine. 5,10-Methylenetetrahydrofolate + Glycine + H2O <=> Tetrahydrofolate + L-Serine (R00945, EC 2.1.2.1). Catalysed by glycine hydroxymethyltransferase: PPA0369.
* 2-Phospho-D-glycerate <=> Phosphoenolpyruvate. 2-Phospho-D-glycerate <=> Phosphoenolpyruvate + H2O (R00658, EC 4.2.1.11). Catalysed by enolase 1/2/3: PPA0545.
* Oxaloacetate => (S)-Malate. (S)-Malate + NAD+ <=> Oxaloacetate + NADH + H+ (R00342, EC 1.1.1.37). Catalysed by malate dehydrogenase: PPA1740.
* (2R)-3-Sulfolactate => 3-Sulfopyruvate. (2R)-3-Sulfolactate + NAD+ <=> 3-Sulfopyruvate + NADH + H+ (R07136, EC 1.1.1.37). Catalysed by malate dehydrogenase: PPA1740.
* L-Serine => 5,10-Methylenetetrahydromethanopterin. L-Serine + 5,6,7,8-Tetrahydromethanopterin <=> 5,10-Methylenetetrahydromethanopterin + Glycine + H2O (R09099, EC 2.1.2.1). Catalysed by glycine hydroxymethyltransferase: PPA0369.
* 2-Phospho-D-glycerate <=> 3-Phospho-D-glycerate (R01518, EC 5.4.2.11). Catalysed by 2,3-bisphosphoglycerate-dependent phosphoglycerate mutase: PPA0364, PPA0809.

Name of this pathway: Methane metabolism - Cutibacterium acnes KPA171202
KEGG pathway pac00680
Class: Metabolism > Energy metabolism

Modules complete in this genome
* Serine biosynthesis, glycerate-3P => serine (M00020)
